Cardiolipin Biosynthesis CL(i-14:0/15:0/i-24:0/i-24:0) (SMP0312406)

Organism: Mus musculus
Category: Metabolite Pathway / Metabolic

Summary
Cardiolipin (CL) is an important component of the inner mitochondrial membrane where it constitutes about 20% of the total lipid composition. It is essential for the optimal function of numerous enzymes that are involved in mitochondrial energy metabolism (Wikipedia). Cardiolipin biosynthesis occurs mainly in the mitochondria, but there also exists an alternative synthesis route for CDP-diacylglycerol that takes place in the endoplasmic reticulum. This second route may supplement this pathway. All membrane-localized enzymes are coloured dark green in the image. First, dihydroxyacetone phosphate (or glycerone phosphate) from glycolysis is used by the cytosolic enzyme glycerol-3-phosphate dehydrogenase [NAD(+)] to synthesize sn-glycerol 3-phosphate. Second, the mitochondrial outer membrane enzyme glycerol-3-phosphate acyltransferase esterifies an acyl-group to the sn-1 position of sn-glycerol 3-phosphate to form 1-acyl-sn-glycerol 3-phosphate (lysophosphatidic acid or LPA). Third, the enzyme 1-acyl-sn-glycerol-3-phosphate acyltransferase converts LPA into phosphatidic acid (PA or 1,2-diacyl-sn-glycerol 3-phosphate) by esterifying an acyl-group to the sn-2 position of the glycerol backbone. PA is then transferred to the inner mitochondrial membrane to continue cardiolipin synthesis. Fourth, magnesium-dependent phosphatidate cytidylyltransferase catalyzes the conversion of PA into CDP-diacylglycerol. Fifth, CDP-diacylglycerol--glycerol-3-phosphate 3-phosphatidyltransferase synthesizes phosphatidylglycerophosphate (PGP). Sixth, phosphatidylglycerophosphatase and protein-tyrosine phosphatase dephosphorylates PGP to form phosphatidylglycerol (PG). Last, cardiolipin synthase catalyzes the synthesis of cardiolipin by transferring a phosphatidyl group from a second CDP-diacylglycerol to PG. It requires a divalent metal cation cofactor.

Reactions among these elements
1. Dihydroxyacetone phosphate + NADH => Glycerol 3-phosphate + NAD; catalysed by Glycerol-3-phosphate dehydrogenase [NAD(+)], cytoplasmic (Gpd1)
2. Isotetradecanoyl-CoA + Glycerol 3-phosphate => Coenzyme A + LysoPA(i-14:0/0:0); catalysed by Glycerol-3-phosphate acyltransferase

Proteins
Glycerol-3-phosphate dehydrogenase [NAD(+)], cytoplasmic (Gpd1, P13707); Glycerol-3-phosphate dehydrogenase [NAD(+)], cytoplasmic (Gpd1, Q5DTS5); 1-Acyl-sn-glycerol-3-phosphate acyltransferase epsilon (Agpat5, Q9D1E8); 1-acyl-sn-glycerol-3-phosphate acyltransferase epsilon (Agpat5, Q8CGN6); Phosphatidate cytidylyltransferase 2 (Cds2, Q99L43); Phosphatidate cytidylyltransferase 2 (Cds2, Q6NSU1); CDP-diacylglycerol--glycerol-3-phosphate 3-phosphatidyltransferase, mitochondrial (Pgs1, Q8BHF7); CDP-diacylglycerol--glycerol-3-phosphate 3-phosphatidyltransferase, mitochondrial (Pgs1, Q8R4R7); Phosphatidylglycerophosphatase and protein-tyrosine phosphatase 1 (Ptpmt1, Q66GT5); Phosphatidylglycerophosphatase and protein-tyrosine phosphatase 1 (Ptpmt1, Q9D622); Glycerol-3-phosphate acyltransferase; Cardiolipin synthase

Genes in the diagram
Gpam, Crls1

Metabolites
CDP-DG(i-24:0/i-24:0); Coenzyme A; Cytidine monophosphate; Cytidine triphosphate; Dihydroxyacetone phosphate; Glycerol 3-phosphate; Hydrogen Ion; Isotetradecanoyl-CoA; LysoPA(i-14:0/0:0); NAD; NADH; Pentadecanoyl-CoA; PG(16:0/16:0); Phosphate; Pyrophosphate; Water

References
PMID 3027100, PMID 3755721, PMID 3015943, PMID 1721057, PMID 16682971, PMID 16141072